iJO1366 (zakandrewking/escher): Pyruvate Metabolism
Organism: Escherichia coli str. K-12 substr. MG1655
10 reactions and 39 genes.

1. acetate kinase (ACKr), EC 2.7.2.1, 2.7.2.15
   Acetate + ATP <=> Acetyl phosphate + ADP  (cytosol)
   Genes: tdcD [b3115] or ackA [b2296] or purT [b1849]

2. phosphotransacetylase (PTAr), EC 2.3.1.8
   Phosphate + Acetyl-CoA <=> Acetyl phosphate + CoA  (cytosol)
   Genes: pta [b2297] or eutD [b2458]

3. acetyl-CoA synthetase (ACS), EC 6.2.1.1
   ATP + CoA + Acetate => Diphosphate + AMP + Acetyl-CoA  (cytosol)
   Genes: acs [b4069]

4. acetaldehyde dehydrogenase (acetylating) (ACALD), EC 1.2.1.10
   Acetaldehyde + CoA + NAD+ <=> Acetyl-CoA + H+ + NADH  (cytosol)
   Genes: mhpF [b0351] or adhE [b1241]

5. pyruvate synthase (POR5)
   2 flavodoxin semi oxidized + Pyruvate + CoA <=> 2 Flavodoxin reduced + H+ + Acetyl-CoA + CO2  (cytosol)
   Genes: (fldA [b0684] and ydbK [b1378]) or (fldB [b2895] and ydbK [b1378])

6. alcohol dehydrogenase (ethanol) (ALCD2x), EC 1.1.1.1, 1.1.1.71
   NAD+ + Ethanol <=> Acetaldehyde + NADH + H+  (cytosol)
   Genes: adhP [b1478] or adhE [b1241] or frmA [b0356]

7. D-lactate dehydrogenase (LDH_D), EC 1.1.1.28
   D-Lactate + NAD+ <=> Pyruvate + NADH + H+  (cytosol)
   Genes: dld [b2133] or ldhA [b1380]

8. pyruvate formate lyase (PFL), EC 2.3.1.54
   Pyruvate + CoA => Formate + Acetyl-CoA  (cytosol)
   Genes: (pflA [b0902] and pflB [b0903]) or (pflA [b0902] and tdcE [b3114]) or (pflD [b3951] and pflC [b3952]) or ((pflA [b0902] and pflB [b0903]) and grcA [b2579])

9. Formate-hydrogen lyase (FHL)
   H+ + Formate => CO2 + H2  (cytosol)
   Genes: (fdhF [b4079] and (hyfA [b2481] and hyfB [b2482] and hyfC [b2483] and hyfD [b2484] and hyfE [b2485] and hyfF [b2486] and hyfG [b2487] and hyfH [b2488] and hyfI [b2489] and hyfJ [b2490])) or (fdhF [b4079] and (hycG [b2719] and hycF [b2720] and hycE [b2721] and hycD [b2722] and hycC [b2723] and hycB [b2724])) Closed in the default model.

10. oxaloacetate decarboxylase (OAADC), EC 1.1.1.38, 1.1.1.40, 4.1.1.3
   H+ + Oxaloacetate => Pyruvate + CO2  (cytosol)
   Genes: eda [b1850]

Genes: mhpF, adhE, tdcD, ackA, purT, acs, adhP, frmA, fdhF, hyfA, hyfB, hyfC, hyfD, hyfE, hyfF, hyfG, hyfH, hyfI, hyfJ, hycG, hycF, hycE, hycD, hycC, hycB, dld, ldhA, eda, pflA, pflB, tdcE, pflD, pflC, grcA, fldA, ydbK, fldB, pta, eutD